Central Metabolism in an organism or community that the file does not name
Subsystem of SRR9206456.asm1 (Gibbons-Lab/2021_microbiome_course_data), a genome-scale metabolic model of an organism or community that the file does not name. It holds 8 reactions and 12 genes.
The model file names no subsystems; reactions are grouped by the subsystem or pathway that their identifiers have in BiGG, VMH, KEGG or MetaCyc, so a group may be only a fragment of its pathway.

reaction | equation | compartment | EC | gene rule | PMID
1,3-propanediol dehydrogenase | 3-Hydroxypropanal + H+ + NADH <=> 1,3-Propanediol + NAD+ | cytosol | 1.1.1.202 | k141_69_103 | -
Glycerol-3-phosphate dehydrogenase (FAD) | FAD + Glycerol 3-phosphate <=> Dihydroxyacetone phosphate + FADH2 | cytosol | 1.1.5.3, 1.1.99.5 | k141_40_75 | -
Isobutyryl-CoA mutase | Butanoyl-CoA <=> Isobutyryl-CoA | cytosol | 5.4.99.13 | k141_32_29 | -
Inositol 2-dehydrogenase | Myo-Inositol + NAD+ => 2-Inosose + H+ + NADH | cytosol | 1.1.1.18 | k141_49_80 or k141_49_82 or k141_55_67 | -
3-oxoacid CoA-transferase (Succinyl-CoA: acetoacetate) | Acetoacetate + Succinyl-CoA <=> Acetoacetyl-CoA + Succinate | cytosol | 2.8.3.5 | k141_54_4 or k141_86_64 | -
Fumarate reductase / succinate dehydrogenase (irreversible) (periplasmic, membrane potential dissipating) | 2 H+ [periplasm] + Menaquinone 8 [cytosol] + Succinate [cytosol] => Fumarate [cytosol] + 2 H+ [cytosol] + Menaquinol 8 [cytosol] | several | - | k141_55_92 and k141_55_93 and k141_55_94 | -
Pyruvate,phosphate dikinase. | ATP + Phosphate + Pyruvate => AMP + H+ + Phosphoenolpyruvate + Diphosphate | cytosol | 2.7.9.1 | k141_8_2 | -
Vinylacetyl-CoA Delta-isomerase | Vinylacetyl-CoA <=> Crotonoyl-CoA | cytosol | 5.3.3.3 | - | -

Genes: k141_69_103, k141_55_92, k141_55_93, k141_55_94, k141_40_75, k141_32_29, k141_49_80, k141_49_82, k141_55_67, k141_54_4, k141_86_64, k141_8_2